Cardiolipin Biosynthesis CL(8:0/11:0/18:2(9Z,11Z)/22:0) (SMP0673152)

Organism: Rattus norvegicus
Category: Metabolite Pathway / Metabolic
Propagated by homology from SMP0226812

Summary:
Cardiolipin (CL) is an important component of the inner mitochondrial membrane where it constitutes about 20% of the total lipid composition. It is essential for the optimal function of numerous enzymes that are involved in mitochondrial energy metabolism (Wikipedia). Cardiolipin biosynthesis occurs mainly in the mitochondria, but there also exists an alternative synthesis route for CDP-diacylglycerol that takes place in the endoplasmic reticulum. This second route may supplement this pathway. All membrane-localized enzymes are coloured dark green in the image. First, dihydroxyacetone phosphate (or glycerone phosphate) from glycolysis is used by the cytosolic enzyme glycerol-3-phosphate dehydrogenase [NAD(+)] to synthesize sn-glycerol 3-phosphate. Second, the mitochondrial outer membrane enzyme glycerol-3-phosphate acyltransferase esterifies an acyl-group to the sn-1 position of sn-glycerol 3-phosphate to form 1-acyl-sn-glycerol 3-phosphate (lysophosphatidic acid or LPA). Third, the enzyme 1-acyl-sn-glycerol-3-phosphate acyltransferase converts LPA into phosphatidic acid (PA or 1,2-diacyl-sn-glycerol 3-phosphate) by esterifying an acyl-group to the sn-2 position of the glycerol backbone. PA is then transferred to the inner mitochondrial membrane to continue cardiolipin synthesis. Fourth, magnesium-dependent phosphatidate cytidylyltransferase catalyzes the conversion of PA into CDP-diacylglycerol. Fifth, CDP-diacylglycerol--glycerol-3-phosphate 3-phosphatidyltransferase synthesizes phosphatidylglycerophosphate (PGP). Sixth, phosphatidylglycerophosphatase and protein-tyrosine phosphatase dephosphorylates PGP to form phosphatidylglycerol (PG). Last, cardiolipin synthase catalyzes the synthesis of cardiolipin by transferring a phosphatidyl group from a second CDP-diacylglycerol to PG. It requires a divalent metal cation cofactor.

References:
PMID 15057822, PMID 22673903, PMID 15489334, PMID 15632090